# Phenylalanine metabolism - Bifidobacterium adolescentis 22L
KEGG pathway badl00360
Organism: Bifidobacterium adolescentis 22L (Prokaryotes > Bacteria > Actinomycetota > Bifidobacterium)
Genes are placed on KEGG's reference pathway by orthology. The organism may not use every step.
Class: Metabolism > Amino acid metabolism

## Reactions
Phenylpyruvate <=> L-Phenylalanine. L-Phenylalanine + 2-Oxoglutarate <=> Phenylpyruvate + L-Glutamate (R00694, EC 2.6.1.1, 2.6.1.9). Catalysed by aspartate aminotransferase: BADO_0253; histidinol-phosphate aminotransferase: BADO_1186; aspartate aminotransferase: BADO_0204.
